Lysine degradation in Enterococcus hirae (strain ATCC 9790 / DSM 20160 / JCM 8729 / LMG 6399 / NBRC 3181 / NCIMB 6459 / NCDO 1258)
Subsystem of Path2Models BMID000000142748, a genome-scale metabolic model of Enterococcus hirae (strain ATCC 9790 / DSM 20160 / JCM 8729 / LMG 6399 / NBRC 3181 / NCIMB 6459 / NCDO 1258). It holds 1 reaction and 1 gene.
The model assigns no subsystems; reactions are grouped by the KEGG pathway of their KEGG reaction, so a group may be only a fragment of its pathway. Arrows are two-way because the pipeline did not curate directions.

- CoA + acetoacetyl-CoA(4-) <=> 2 acetyl-CoA(4-) in the intracellular. Acetyl-CoA:acetyl-CoA C-acetyltransferase (EC 2.3.1.16, 2.3.1.9), encoded by EHR_13745.